# Fructose and mannose metabolism - Leptospira interrogans serovar Lai 56601
KEGG pathway lil00051
Organism: Leptospira interrogans serovar Lai 56601 (Prokaryotes > Bacteria > Spirochaetota > Leptospira)
Derived from the reference map by orthology, which does not show that the pathway is active here.
Class: Metabolism > Carbohydrate metabolism

## GDP-Man biosynthesis, Fru-6P => GDP-Man (module M01000, complete in this genome)
1) D-Fructose 6-phosphate <=> D-Mannose 6-phosphate. D-Mannose 6-phosphate <=> D-Fructose 6-phosphate (R00772, EC 5.3.1.8). Catalysed by mannose-6-phosphate isomerase: manA (LA_0656).
2) D-Mannose 6-phosphate <=> D-Mannose 1-phosphate (R01818, EC 5.4.2.8). Catalysed by phosphomannomutase: manB (LA_3800), manB (LA_2154).
3) D-Mannose 1-phosphate => GDP-mannose. GTP + D-Mannose 1-phosphate <=> Diphosphate + GDP-mannose (R00885, EC 2.7.7.13). Catalysed by mannose-1-phosphate guanylyltransferase: gcd1 (LA_1581); mannose-1-phosphate guanylyltransferase: manC (LA_1518).

## GDP-D-Rha biosynthesis, GDP-Man => GDP-D-Rha (module M01018, complete in this genome)
1) GDP-mannose => GDP-4-dehydro-6-deoxy-D-mannose. GDP-mannose <=> GDP-4-dehydro-6-deoxy-D-mannose + H2O (R00888, EC 4.2.1.47). Catalysed by GDPmannose 4,6-dehydratase: gmd (LA_3964).
2) GDP-4-dehydro-6-deoxy-D-mannose <=> GDP-6-deoxy-D-mannose. GDP-6-deoxy-D-mannose + NAD+ <=> GDP-4-dehydro-6-deoxy-D-mannose + NADH + H+ (R03397, EC 1.1.1.281). Catalysed by GDP-4-dehydro-6-deoxy-D-mannose reductase: rfbB (LA_0235). Alternatively: GDP-6-deoxy-D-mannose + NADP+ <=> GDP-4-dehydro-6-deoxy-D-mannose + NADPH + H+ (R03399, EC 1.1.1.281). Catalysed by GDP-4-dehydro-6-deoxy-D-mannose reductase: rfbB.

## Further reactions
* GDP-4-dehydro-6-deoxy-D-mannose => GDP-L-fucose. GDP-L-fucose + NADP+ <=> GDP-4-dehydro-6-deoxy-D-mannose + NADPH + H+ (R05692, EC 1.1.1.271). Catalysed by GDP-L-fucose synthase: wcaG (LA_1577).
* D-Fructose 6-phosphate => D-Fructose 1,6-bisphosphate. ATP + D-Fructose 6-phosphate <=> ADP + D-Fructose 1,6-bisphosphate (R00756, EC 2.7.1.11). Catalysed by 6-phosphofructokinase 1: pfkA (LB_111).
* D-Fructose 1,6-bisphosphate => D-Fructose 6-phosphate. D-Fructose 1,6-bisphosphate + H2O <=> D-Fructose 6-phosphate + Orthophosphate (R00762, EC 3.1.3.11). Catalysed by fructose-1,6-bisphosphatase I: fbp (LA_2226).
* D-Fructose 1,6-bisphosphate <=> D-Glyceraldehyde 3-phosphate. D-Fructose 1,6-bisphosphate <=> Glycerone phosphate + D-Glyceraldehyde 3-phosphate (R01068, EC 4.1.2.13). Catalysed by fructose-bisphosphate aldolase, class I: fbaB (LA_1532).
* D-Glyceraldehyde 3-phosphate <=> Glycerone phosphate (R01015, EC 5.3.1.1). Catalysed by triosephosphate isomerase (TIM): tpiA (LA_1696).
* D-Fructose 1-phosphate <=> Glycerone phosphate + D-Glyceraldehyde (R02568, EC 4.1.2.13). Catalysed by fructose-bisphosphate aldolase, class I: fbaB.
* D-Fructose => D-Fructose 1-phosphate. Protein N(pi)-phospho-L-histidine + D-Fructose <=> Protein histidine + D-Fructose 1-phosphate (R03232, EC 2.7.1.202). Catalysed by fructose PTS system EIIA component: ptsN (LA_0632).
* D-Allose 6-phosphate <=> D-Allulose 6-phosphate (R09030, EC 5.3.1.6). Catalysed by ribose 5-phosphate isomerase B: rpiB (LA_0369).

## Modules complete in this genome
* GDP-L-Fuc biosynthesis, GDP-Man => GDP-L-Fuc (M01016)
* GDP-Man biosynthesis, Fru-6P => GDP-Man (M01000)
* GDP-D-Rha biosynthesis, GDP-Man => GDP-D-Rha (M01018)
